AGORA2 Escherichia coli KTE28: Tetrahydrobiopterin metabolism
Organism: Escherichia coli KTE28
3 reactions and 2 genes.

- 6,7-dihydrobiopterin + proton + Nicotinamide adenine dinucleotide - reduced -> Nicotinamide adenine dinucleotide + 5,6,7,8-tetrahydrobiopterin in the cytosol. 6, 7-Dihydropteridine Reductase (EC 1.5.1.34), encoded by WEO_RS20340. MetaNetX MNXR97436.
- GTP + Water -> 7,8-dihydroneopterin 3-triphosphate(4-) + Formate + proton in the cytosol. GTP Cyclohydrolase I (EC 3.5.4.16), encoded by 1169347.3.2486_1.peg. Rhea 17476; KEGG R00424; MetaNetX MNXR100453.
- 6,7-dihydrobiopterin + proton + Nicotinamide adenine dinucleotide phosphate - reduced -> Nicotinamide adenine dinucleotide phosphate + 5,6,7,8-tetrahydrobiopterin in the cytosol. NADPH:6, 7-Dihydropteridine Oxidoreductase Ec:1.5.1.34, encoded by WEO_RS20340. MetaNetX MNXR105334.

Genes: WEO_RS20340, 1169347.3.2486_1.peg